Model Exported from COBRA Toolbox (emilpaulitz/PCM): MetaCyc:L-arginine biosynthesis I (via L-ornithine)
Organism: an organism or community that the file does not name
4 reactions and 5 genes.

1. CBP synthase (CBPS_h), EC 6.3.5.5
   H2O, water + 2 Adenosine 5-triphosphate + Glutamine + Bicarbonate → 2 Adenosine 5-diphosphate + Orthophosphate + Glutamate + 2 H+, proton + Carbamoyl phosphate  (chloroplast)
   Genes: ATIshikawa_1G36730 and ATIshikawa_3G36680

2. 2-(Nomega-L-arginino)succinate arginine-lyase (fumarate-forming) (R01086), EC 4.3.2.1
   N-(L-Arginino)succinate ⇌ L-Arginine + 2 H+, proton + Fumarate  (chloroplast)
   Genes: ATIshikawa_5G19110

3. Carbamoyl-phosphate:L-ornithine carbamoyltransferase (R01398), EC 2.1.3.3
   L-Ornithine + Carbamoyl phosphate ⇌ Orthophosphate + L-Citrulline  (chloroplast)
   Genes: ATIshikawa_1G67580

4. L-Citrulline:L-aspartate ligase (AMP-forming) (R01954), EC 6.3.4.5
   Adenosine 5-triphosphate + Aspartate + L-Citrulline → Diphosphate, Pyrophosphate + Adenosine 5-monophosphate + N-(L-Arginino)succinate  (chloroplast)
   Genes: ATIshikawa_4G32320

Genes: ATIshikawa_5G19110, ATIshikawa_1G67580, ATIshikawa_4G32320, ATIshikawa_1G36730, ATIshikawa_3G36680